AGORA2 Hafnia alvei FB1: Unassigned
Organism: Hafnia alvei FB1
5 reactions and 3 genes.
Reactions are grouped by the subsystem they have in other AGORA2 strains.

- ATP + H+ + Propionate → Propinol adenylate + Diphosphate in the cytoplasm. Propanoate:CoA ligase (AMP-forming) irreversible, encoded by AT03_RS02370.
- Propinol adenylate + CoA ⇌ AMP + H+ + Propanoyl-CoA in the cytoplasm. Propinol Adenylate:Coa Ligase (AMP-Forming) Ec:6.2.1.17 Ec:6.2.1.1, encoded by AT03_RS02370.
- ATP + D-glycerate → 3-Phospho-D-glycerate + ADP + H+ in the cytoplasm. ATP:(R)-Glycerate 3-Phosphotransferase Ec:2.7.1.31, encoded by AT03_RS20935.
- Isocitrate + NADP+ ⇌ oxalatosuccinate(3-) + H+ + NADPH in the cytoplasm. Isocitrate:NADP+ Oxidoreductase (Decarboxylating) Ec:1.1.1.42, encoded by AT03_RS12460.
- oxalatosuccinate(3-) + H+ → 2-Oxoglutarate + CO2 in the cytoplasm. Oxalosuccinate:NADP+ Oxidoreductase (Decarboxylating) Ec:1.1.1.42, encoded by AT03_RS12460.